C4 photosynthetic carbon assimilation cycle, NAD-ME type in Phocaeicola dorei DSM 17855
Subsystem of Generated by homology with MetaCyc database (JunGeng/Microbiota-D3), a genome-scale metabolic model of Phocaeicola dorei DSM 17855. It holds 3 reactions and 4 genes.

- hydrogencarbonate + H+ <-> CO2 + H2O in the system. carbonic anhydrase;carbonate dehydratase;beta-carbonic anhydrase (EC 4.2.1.1), encoded by GKD17_RS17975. PMID 2433278.
- 2-oxoglutarate + L-alanine <-> L-glutamate + pyruvate in the system. alanine aminotransferase;alanine:2-oxoglutarate aminotransferase;alanine transaminase;glutamatemdashpyruvate aminotransferase;L-alanine:2-oxoglutarate aminotransferase (EC 2.6.1.2), encoded by GKD17_RS14435.
- (S)-malate + NAD+ <-> NADH + oxaloacetate + H+ in the system. malate dehydrogenase;malate dehydrogenase (NAD-linked);malate dehydrogenase (NAD) (EC 1.1.1.37), encoded by mdh or GKD17_RS18485.

Genes: GKD17_RS17975, GKD17_RS14435, mdh, GKD17_RS18485